One subsystem of AGORA2 Rhodococcus erythropolis XP, a genome-scale metabolic model of Rhodococcus erythropolis XP, version 2.01: 13 reactions and 14 genes.

reaction | equation | compartment | EC | gene rule | PMID
3,4-Dihydroxy-2-butanone-4-phosphate synthase | D-ribulose 5-phosphate(2-) => 3,4-dihydroxy-2-butanone 4-phosphate + Formate + H+ | cytosol | 4.1.99.12 | 1078016.3."4034_7.peg or 1078016.3.4933_6.peg or 1078016.3.6501_7".peg | -
riboflavin synthase | 4-(1-D-Ribitylamino)-5-aminouracil + 3,4-dihydroxy-2-butanone 4-phosphate => 6,7-Dimethyl-8-(1-D-ribityl)lumazine + 2 H2O + phosphate | cytosol | 2.5.1.9 | 1078016.3."4934_8.peg or 1078016.3.5978_8".peg | -
riboflavin synthase | 2 6,7-Dimethyl-8-(1-D-ribityl)lumazine => 4-(1-D-Ribitylamino)-5-aminouracil + Riboflavin | cytosol | 2.5.1.9 | 1078016.3.4932_10.peg | -
Riboflavin Kinase | ATP + Riboflavin => ADP + FMN + H+ | cytosol | 2.7.1.26 | 1078016.3.4556_17_19.peg | -
FMN Adenylyltransferase | ATP + FMN + H+ => FAD + Diphosphate | cytosol | 2.7.7.2 | 1078016.3.4556_17_19.peg | -
FMN reductase | FMN + H+ + NADH => Reduced FMN + NAD+ | cytosol | 1.5.1.29 | KEI_RS0105465 | -
diaminohydroxyphosphoribosylaminopryrimidine deaminase (25drapp) | 2,5-Diamino-6-(ribosylamino)-4-(3H)-pyrimidinone 5-phosphate + H2O + H+ => 5-Amino-6-(5-phosphoribosylamino)uracil + Ammonium | cytosol | 3.5.4.26 | 1078016.3.4931_2_5.peg | -
5-amino-6-(5-phosphoribosylamino)uracil reductase | 5-Amino-6-(5-phosphoribosylamino)uracil + H+ + NADPH => 5-Amino-6-(5-phosphoribitylamino)uracil + NADP+ | cytosol | 1.1.1.193 | 1078016.3.4931_2_5.peg | -
Ferroxidase | 4 Fe2+ + 4 H+ + O2 => 4 Fe3+ + 2 H2O | cytosol | 1.16.3.1 | KEI_RS0118745 | -
GTP cyclohydrolase II | GTP + 3 H2O => 2,5-Diamino-6-hydroxy-4-(5-phosphoribosylamino)-pyrimidine + Formate + 2 H+ + Diphosphate | cytosol | 3.5.4.25 | 1078016.3."4034_7.peg or 1078016.3.4933_6.peg or 1078016.3.6501_7".peg | -
diaminohydroxyphosphoribosylaminopyrimidine deaminase | 2,5-Diamino-6-hydroxy-4-(5-phosphoribosylamino)-pyrimidine + H2O + H+ => 5-Amino-6-(5-phosphoribosylamino)uracil + Ammonium | cytosol | 3.5.4.26 | KEI_RS0124320 and KEI_RS0124320 | -
GTP diphosphokinase | ATP + GTP => AMP + Guanosine 3-diphosphate 5-triphosphate + H+ | cytosol | 2.7.6.5 | KEI_RS0123865 or KEI_RS0100045 | -
5-Nucleotidase (dTMP) | H2O + NMN => phosphate + N-Ribosylnicotinamide | cytosol | 3.1.3.35, 3.1.3.5, 3.1.3.89 | KEI_RS0112880 | -

Genes: 1078016.3.4931_2_5.peg, 1078016.3."4034_7.peg, 1078016.3.4933_6.peg, 1078016.3.6501_7".peg, KEI_RS0124320, KEI_RS0118745, 1078016.3.4556_17_19.peg, KEI_RS0105465, KEI_RS0123865, KEI_RS0100045, KEI_RS0112880, 1078016.3."4934_8.peg, 1078016.3.5978_8".peg, 1078016.3.4932_10.peg

Subsystem: Vitamin B2 metabolism